A KEGG organism pathway
Organism: Leptolyngbya sp. IPPAS B-1204 (Prokaryotes > Bacteria > Cyanobacteriota > Leptolyngbya)
Genes are placed on KEGG's reference pathway by orthology. The organism may not use every step.
Only part of this genome's gene assignments is listed here.

Genes:
secA (EDM05_034700): preprotein translocase subunit SecA [K03070; EC 7.4.2.8]
secG (EDM05_028750): preprotein translocase subunit SecG [K03075]
secY (EDM05_60360): preprotein translocase subunit SecY [K03076]
ffh (EDM05_008145): signal recognition particle subunit SRP54 [K03106; EC 3.6.5.4]
ftsY (EDM05_030900): fused signal recognition particle receptor [K03110]
yidC (EDM05_055885): YidC/Oxa1 family membrane protein insertase [K03217]

The pathway described above: Bacterial secretion system - Leptolyngbya sp. IPPAS B-1204
KEGG pathway lepi03070
Class: Environmental Information Processing > Membrane transport

Gram-negative bacteria secrete a wide range of proteins whose functions include biogenesis of organelles, such as pilli and flagella, nutrient acquisition, virulence, and efflux of drugs and other toxins. Six distinct secretion systems have been shown to mediate protein export through the inner and outer membranes of Gram-negative bacteria. These pathways are highly conserved throughout the Gram-negative bacterial species. In Gram-positive bacteria, secreted proteins are commonly translocated across the single membrane by the Sec pathway or the two-arginine (Tat) pathway.
